One subsystem of AGORA 1.03 Achromobacter xylosoxidans A8, a genome-scale metabolic model of Achromobacter xylosoxidans A8: 19 reactions and 20 genes.

reaction | equation | compartment | EC | gene rule | PMID
8-amino-7-oxononanoate synthase | L-alanine + H+ + Pimeloyl-CoA ⇌ 8-Amino-7-oxononanoate + CO2 + CoA | cytosol | 2.3.1.47 | g.3268.peg.3150 | -
adenosylmethionine-8-amino-7-oxononanoate transaminase | 8-Amino-7-oxononanoate + S-Adenosyl-L-methionine ⇌ S-Adenosyl-4-methylthio-2-oxobutanoate + 7,8-Diaminononanoate | cytosol | 2.6.1.62 | 762376.5.peg.2131 or 762376.5.peg.4376 or 762376.5.peg.6334 | -
dethiobiotin synthase | ATP + CO2 + 7,8-Diaminononanoate → ADP + Dethiobiotin + 3 H+ + phosphate | cytosol | 6.3.3.3 | 762376.5.peg.4379 | -
Biotin synthase | S-Adenosyl-L-methionine + Dethiobiotin + Sulfur → Biotin + 5-Deoxyadenosine + H+ + L-methionine | cytosol | 2.8.1.6 | 762376.5.peg.5172 | -
8-amino-7-oxononanoate synthase (pimeloyl-ACP) | L-alanine + H+ + Pimeloyl-ACP ⇌ 8-Amino-7-oxononanoate + acyl carrier protein + CO2 | cytosol | 2.3.1.47 | 762376.5.peg.4377 | -
biotin-[acetyl-CoA-carboxylase] ligase, irreversible | Biotinyl-5-AMP + Diphosphate → ATP + Biotin + H+ | cytosol | - | g.3268.peg.4046 or g.3268.peg.3561 | -
Biotin sulfoxide reductase | d-biotin d-sulfoxide + H+ + NADH → Biotin + H2O + NAD+ | cytosol | - | g.3268.peg.5925 | -
Biotin sulfoxide reductase | d-biotin d-sulfoxide + H+ + NADPH → Biotin + H2O + NADP+ | cytosol | 1.-.-.- | g.3268.peg.5925 | -
biotin-carboxyl-carrier-protein:carbon-dioxide ligase (ADP-forming) | Holocarboxylase (biotin covalent bound to Lys residue of apoC) + ATP + Bicarbonate → ADP + Carboxybiotin-carboxyl-carrier protein + H+ + phosphate | cytosol | - | (g.3268.peg.5527) and (g.3268.peg.5197) | -
Biotinidase (Biotin) | Biocytin + H2O → Biotin + L-lysinium(1+) | cytosol | 3.5.1.12 | g.3268.peg.2890 or g.3268.peg.933 or g.3268.peg.5002 or g.3268.peg.6449 or g.3268.peg.547 or g.3268.peg.350 | -
Malonyl-CoA condensation catalyzed by FabH | H+ + Malonyl-[acyl-carrier protein] + Malonyl-CoA methyl ester → 3-ketoglutaryl-ACP methyl ester + CO2 + CoA | cytosol | - | 762376.5.peg.4379 or 762376.5.peg.6090 | -
3-ketoacyl-ACP-reductase (FabG) | 3-ketoglutaryl-ACP methyl ester + H+ + NADPH → 3-hydroxyglutaryl-ACP methyl ester + NADP+ | cytosol | - | 762376.5.peg.4379 or 762376.5.peg.6090 | -
3-hydroxyacyl-ACP-dehydratase (FabZ) | 3-hydroxyglutaryl-ACP methyl ester → Enoylglutaryl-ACP methyl ester + H2O | cytosol | - | 762376.5.peg.4379 or 762376.5.peg.6090 | -
Enoyl-ACP-reductase (FabI) | Enoylglutaryl-ACP methyl ester + H+ + NADPH → Glutaryl-ACP methyl ester + NADP+ | cytosol | - | 762376.5.peg.4379 or 762376.5.peg.6090 | -
Glutaryl-ACP condensation catalyzed by FabB or FabF | Glutaryl-ACP methyl ester + H+ + Malonyl-[acyl-carrier protein] → 3-ketopimeloyl-ACP methyl ester + acyl carrier protein + CO2 | cytosol | - | 762376.5.peg.4379 or 762376.5.peg.6090 | -
3-ketoacyl-ACP-reductase (FabG) | 3-ketopimeloyl-ACP methyl ester + H+ + NADPH → 3-hydroxypimeloyl-ACP methyl ester + NADP+ | cytosol | - | 762376.5.peg.4379 or 762376.5.peg.6090 | -
3-hydroxyacyl-ACP-dehydratase (FabZ) | 3-hydroxypimeloyl-ACP methyl ester → Enoylpimeloyl-ACP methyl ester + H2O | cytosol | - | 762376.5.peg.4379 or 762376.5.peg.6090 | -
Enoyl-ACP-reductase (FabI) | Enoylpimeloyl-ACP methyl ester + H+ + NADPH → NADP+ + Pimeloyl-ACP methyl ester | cytosol | - | 762376.5.peg.4379 or 762376.5.peg.6090 | -
Cleavage of ester from pimeloyl-ACP methyl ester (BioH) | H2O + Pimeloyl-ACP methyl ester → H+ + methanol + Pimeloyl-ACP | cytosol | - | 762376.5.peg.4378 | -

Genes: 762376.5.peg.4379, 762376.5.peg.6090, 762376.5.peg.2131, 762376.5.peg.4376, 762376.5.peg.6334, g.3268.peg.3150, 762376.5.peg.4377, g.3268.peg.4046, g.3268.peg.3561, g.3268.peg.5925, g.3268.peg.5527, g.3268.peg.5197, g.3268.peg.2890, g.3268.peg.933, g.3268.peg.5002, g.3268.peg.6449, g.3268.peg.547, g.3268.peg.350, 762376.5.peg.5172, 762376.5.peg.4378

Subsystem: Biotin metabolism